# Nitrogen cycle - Devosia polycyclovorans
KEGG pathway dpv01310
Organism: Devosia polycyclovorans (Prokaryotes > Bacteria > Alphaproteobacteria > Devosia)
Genes are placed on KEGG's reference pathway by orthology. The organism may not use every step.
Class: Pathway map

Assimilatory nitrate reduction, nitrate => ammonia (module M00531, complete in this genome)
1) Nitrate => Nitrite. Nitrite + Acceptor + H2O <=> Nitrate + Reduced acceptor (R00798, EC 1.7.99.-). Catalysed by assimilatory nitrate reductase catalytic subunit: ACE4RL_15600.
2) Nitrite => Ammonia. Ammonia + 3 NAD+ + 2 H2O <=> Nitrite + 3 NADH + 3 H+ (R00787, EC 1.7.1.4). Catalysed by nitrite reductase [NAD(P)H] small subunit: nirD (ACE4RL_15595); nitrite reductase [NAD(P)H] large subunit: nirB (ACE4RL_15590). Alternatively: Ammonia + 3 NADP+ + 2 H2O <=> Nitrite + 3 NADPH + 3 H+ (R00789, EC 1.7.1.4). Catalysed by nitrite reductase [NAD(P)H] small subunit: nirD; nitrite reductase [NAD(P)H] large subunit: nirB.

Modules complete in this genome
- Assimilatory nitrate reduction, nitrate => ammonia (M00531)
